Pathway: ABC transporters - Lacinutrix sp. WUR7
KEGG pathway lacw02010
Organism: Lacinutrix sp. WUR7 (Prokaryotes > Bacteria > Bacteroidota > Lacinutrix)
Projected from a reference pathway through KEGG orthologs, so not all of it need apply to this organism.
Only part of this genome's gene assignments is listed here.
Class: Environmental Information Processing > Membrane transport

The ATP-binding cassette (ABC) transporters form one of the largest known protein families, and are widespread in bacteria, archaea, and eukaryotes. They couple ATP hydrolysis to active transport of a wide variety of substrates such as ions, sugars, lipids, sterols, peptides, proteins, and drugs. The structure of a prokaryotic ABC transporter usually consists of three components; typically two integral membrane proteins each having six transmembrane segments, two peripheral proteins that bind and hydrolyze ATP, and a periplasmic (or lipoprotein) substrate-binding protein. Many of the genes for the three components form operons as in fact observed in many bacterial and archaeal genomes. On the other hand, in a typical eukaryotic ABC transporter, the membrane spanning protein and the ATP-binding protein are fused, forming a multi-domain protein with the membrane-spanning domain (MSD) and the nucleotide-binding domain (NBD).

Genes
* FG167_01375: ATP-binding cassette domain-containing protein [K18890]
